One subsystem of AGORA2 Campylobacter coli 37 05, a genome-scale metabolic model of Campylobacter coli 37 05, version 2.01: 11 reactions and 15 genes.

reaction | equation | compartment | EC | gene rule | PMID
adenylsuccinate lyase | N6-(1,2-Dicarboxyethyl)-AMP <-> AMP + Fumarate | cytosol | 4.3.2.2 | (purB [WP_002779897.1] or CCO74_RS03685 or CCO74_RS08575 or WP_002779069.1 or purB [WP_002779145.1]) or (purB [WP_002779145.1] or WP_002779069.1 or CCO74_RS08575 or CCO74_RS03685 or purB [WP_002779897.1]) | -
adenylosuccinate lyase | (S)-2-[5-Amino-1-(5-phospho-D-ribosyl)imidazole-4-carboxamido]succinate <-> 5-Amino-1-(5-Phospho-D-ribosyl)imidazole-4-carboxamide + Fumarate | cytosol | 4.3.2.2 | (purB [WP_002779145.1] or WP_002779069.1 or CCO74_RS08575 or CCO74_RS03685 or purB [WP_002779897.1]) or (purB [WP_002779897.1] or CCO74_RS03685 or CCO74_RS08575 or WP_002779069.1 or purB [WP_002779145.1]) | -
Phosphoribosylaminoimidazolecarboxamide Formyltransferase | 10-Formyltetrahydrofolate + 5-Amino-1-(5-Phospho-D-ribosyl)imidazole-4-carboxamide <-> 5-Formamido-1-(5-phospho-D-ribosyl)imidazole-4-carboxamide + 5,6,7,8-Tetrahydrofolate | cytosol | 2.1.2.3 | 887301.3.1621_12.peg | -
IMP Cyclohydrolase | H2O + IMP <-> 5-Formamido-1-(5-phospho-D-ribosyl)imidazole-4-carboxamide | cytosol | 2.1.2.3, 3.5.4.10 | 887301.3.1621_12.peg | -
Glutamine Phosphoribosyldiphosphate Amidotransferase | L-glutamine + H2O + 5-Phospho-alpha-D-ribose 1-diphosphate -> L-glutamate + Diphosphate + 5-Phospho-beta-D-ribosylamine | cytosol | 2.4.2.14 | 887301.3.113.peg or 887301.3.645.peg | -
phosphoribosylglycinamide synthetase | ATP + Glycine + 5-Phospho-beta-D-ribosylamine -> ADP + N1-(5-Phospho-D-ribosyl)glycinamide + H+ + phosphate | cytosol | 6.3.4.13 | 887301.3.1245.peg | -
phosphoribosylglycinamide formyltransferase, irreversible | 10-Formyltetrahydrofolate + N1-(5-Phospho-D-ribosyl)glycinamide -> N2-Formyl-N1-(5-phospho-D-ribosyl)glycinamide + H+ + 5,6,7,8-Tetrahydrofolate | cytosol | 2.1.2.2 | 887301.3.1031_3.peg | -
Phosphoribosylformylglycinamidine Synthase | ATP + N2-Formyl-N1-(5-phospho-D-ribosyl)glycinamide + L-glutamine + H2O -> ADP + 2-(Formamido)-N1-(5-phospho-D-ribosyl)acetamidine + L-glutamate + H+ + phosphate | cytosol | 6.3.5.3 | 887301.3.1228_5.peg or 887301.3.435_7.peg or 887301.3.436_6.peg | -
phosphoribosylaminoimidazole synthase | ATP + 2-(Formamido)-N1-(5-phospho-D-ribosyl)acetamidine -> ADP + 5-amino-1-(5-phospho-D-ribosyl)imidazole + 2 H+ + phosphate | cytosol | 6.3.3.1 | 887301.3.862_8.peg | -
Phosphoribosylaminoimidazole carboxylase | 5-amino-1-(5-phospho-D-ribosyl)imidazole + ATP + Bicarbonate -> 5-amino-1-(5-phospho-D-ribosyl)imidazole-4-carboxylate + ADP + H+ + phosphate | cytosol | 4.1.1.21 | 887301.3.823_22.peg | -
phosphoribosylaminoimidazolesuccinocarboxamide synthase | 5-amino-1-(5-phospho-D-ribosyl)imidazole-4-carboxylate + L-aspartate + ATP -> (S)-2-[5-Amino-1-(5-phospho-D-ribosyl)imidazole-4-carboxamido]succinate + ADP + H+ + phosphate | cytosol | 6.3.2.6 | 887301.3.434_10.peg | -

Genes: purB, CCO74_RS03685, CCO74_RS08575, WP_002779069.1, 887301.3.1621_12.peg, 887301.3.823_22.peg, 887301.3.1031_3.peg, 887301.3.113.peg, 887301.3.645.peg, 887301.3.1245.peg, 887301.3.862_8.peg, 887301.3.434_10.peg, 887301.3.1228_5.peg, 887301.3.435_7.peg, 887301.3.436_6.peg

Subsystem: Purine synthesis